One subsystem of EMBL GEMs Microbacterium gubbeenense DSM 15944, a genome-scale metabolic model of Microbacterium gubbeenense DSM 15944: 13 reactions and 16 genes.
The model file names no subsystems; reactions are grouped by the subsystem or pathway that their identifiers have in BiGG, VMH, KEGG or MetaCyc, so a group may be only a fragment of its pathway.

reaction | equation | compartment | EC | gene rule | PMID
Oxoglutarate dehydrogenase (dihydrolipoamide S-succinyltransferase) | Coenzyme A + S Succinyldihydrolipoamide -> Succinyl-CoA + Dihydrolipoamide | cytosol | 2.3.1.61 | sucB | -
Succinyl-CoA synthetase (ADP-forming) | ATP + Coenzyme A + Succinate <-> ADP + Phosphate + Succinyl-CoA | cytosol | 6.2.1.5 | sucD and sucC | -
Fumarate reductase | 2-Demethylmenaquinol 8 + Fumarate -> 2-Demethylmenaquinone 8 + Succinate | cytosol | 1.3.99.1 | (sdhA and sdhD and G510_RS0110270 and WP_084644230.1) or (sdhA and sdhD and G510_RS0106040 and WP_084644230.1) | -
Fumarase | Fumarate + H2O <-> L-Malate | cytosol | 4.2.1.2 | G510_RS0101630 | -
Malate dehydrogenase | L-Malate + Nicotinamide adenine dinucleotide <-> H+ + Nicotinamide adenine dinucleotide - reduced + Oxaloacetate | cytosol | 1.1.1.37 | G510_RS0109545 | -
Citrate synthase | Acetyl-CoA + H2O + Oxaloacetate -> Citrate + Coenzyme A + H+ | cytosol | 2.3.3.3 | G510_RS0108535 or G510_RS0105435 | -
Aconitase | Citrate <-> Isocitrate | cytosol | 4.2.1.3 | G510_RS0100555 | -
Isocitrate dehydrogenase (NADP) | Isocitrate + Nicotinamide adenine dinucleotide phosphate <-> 2-Oxoglutarate + CO2 + Nicotinamide adenine dinucleotide phosphate - reduced | cytosol | 1.1.1.42 | G510_RS0105075 | -
2 oxoglutarate decarboxylase | 2-Oxoglutarate + H+ -> CO2 + Succinic semialdehyde | cytosol | 4.1.1.71 | WP_051216313.1 | -
Malate dehydrogenase (ubiquinone 8 as acceptor) | L-Malate + Ubiquinone-8 -> Oxaloacetate + Ubiquinol-8 | cytosol | - | mqo | -
Malate dehydrogenase (menaquinone 8 as acceptor) | L-Malate + Menaquinone 8 -> Menaquinol 8 + Oxaloacetate | cytosol | - | mqo | -
Fumarate reductase | Fumarate + Menaquinol 8 -> Menaquinone 8 + Succinate | cytosol | - | (sdhA and sdhD and G510_RS0110270 and WP_084644230.1) or (sdhA and sdhD and G510_RS0106040 and WP_084644230.1) | -
Succinate dehydrogenase | Flavin adenine dinucleotide reduced + Fumarate -> Flavin adenine dinucleotide oxidized + Succinate | cytosol | 1.3.5.1 | (sdhA and sdhD and G510_RS0110270 and WP_084644230.1) or (sdhA and sdhD and G510_RS0106040 and WP_084644230.1) | -

Genes: G510_RS0100555, sucB, G510_RS0108535, G510_RS0105435, sdhA, sdhD, G510_RS0110270, WP_084644230.1, G510_RS0106040, G510_RS0101630, G510_RS0105075, G510_RS0109545, mqo, WP_051216313.1, sucD, sucC

Subsystem: Citric Acid Cycle